One subsystem of ViNE_precursor (diCenzo-GC/ViNE_Reconstruction), a genome-scale metabolic model of an organism or community that the file does not name: 21 reactions and 84 genes.

1. GMP synthase (glutamine-hydrolysing)
   Leave_ATP + Leave_WATER + Leave_GLN + Leave_XANTHOSINE-5-PHOSPHATE → 2 Leave_PROTON + Leave_AMP + Leave_GLT + Leave_PPI + Leave_GMP  (C)
   Genes: Leave_MtrunA17Chr2g0279701 or Leave_MtrunA17Chr8g0386931 or Leave_MtrunA17Chr6g0449141 or Leave_MtrunA17Chr5g0420791

2. adenylosuccinate synthase
   Leave_GTP + Leave_L-ASPARTATE + Leave_IMP → 2 Leave_PROTON + Leave_Pi + Leave_GDP + Leave_ADENYLOSUCC  (H)
   Genes: Leave_MtrunA17Chr7g0257961 or Leave_MtrunA17Chr7g0257971 or Leave_MtrunA17Chr7g0257981 or Leave_MtrunA17Chr7g0257991 or Leave_MtrunA17Chr1g0173651

3. adenylosuccinate lyase
   Leave_ADENYLOSUCC → Leave_AMP + Leave_FUM  (H)
   Genes: Leave_MtrunA17Chr5g0436451 or Leave_MtrunA17Chr7g0258371 or Leave_MtrunA17Chr5g0436381

4. GMP synthase (glutamine-hydrolysing)
   Root_ATP + Root_GLN + Root_WATER + Root_XANTHOSINE-5-PHOSPHATE → 2 Root_PROTON + Root_GLT + Root_PPI + Root_AMP + Root_GMP  (C)
   Genes: Root_MtrunA17Chr2g0279701 or Root_MtrunA17Chr8g0386931 or Root_MtrunA17Chr6g0449141 or Root_MtrunA17Chr5g0420791

5. adenylosuccinate synthase
   Root_GTP + Root_L-ASPARTATE + Root_IMP → 2 Root_PROTON + Root_Pi + Root_GDP + Root_ADENYLOSUCC  (H)
   Genes: Root_MtrunA17Chr7g0257961 or Root_MtrunA17Chr7g0257971 or Root_MtrunA17Chr7g0257981 or Root_MtrunA17Chr7g0257991 or Root_MtrunA17Chr1g0173651

6. adenylosuccinate lyase
   Root_ADENYLOSUCC → Root_AMP + Root_FUM  (H)
   Genes: Root_MtrunA17Chr5g0436451 or Root_MtrunA17Chr7g0258371 or Root_MtrunA17Chr5g0436381

7. GMP synthase (glutamine-hydrolysing)
   NoduleI_WATER + NoduleI_ATP + NoduleI_GLN + NoduleI_XANTHOSINE-5-PHOSPHATE → 2 NoduleI_PROTON + NoduleI_AMP + NoduleI_GLT + NoduleI_PPI + NoduleI_GMP  (C)
   Genes: NoduleI_MtrunA17Chr2g0279701 or NoduleI_MtrunA17Chr8g0386931 or NoduleI_MtrunA17Chr6g0449141 or NoduleI_MtrunA17Chr5g0420791

8. adenylosuccinate synthase
   NoduleI_GTP + NoduleI_L-ASPARTATE + NoduleI_IMP → 2 NoduleI_PROTON + NoduleI_Pi + NoduleI_GDP + NoduleI_ADENYLOSUCC  (H)
   Genes: NoduleI_MtrunA17Chr7g0257961 or NoduleI_MtrunA17Chr7g0257971 or NoduleI_MtrunA17Chr7g0257981 or NoduleI_MtrunA17Chr7g0257991 or NoduleI_MtrunA17Chr1g0173651

9. adenylosuccinate lyase
   NoduleI_ADENYLOSUCC → NoduleI_AMP + NoduleI_FUM  (H)
   Genes: NoduleI_MtrunA17Chr5g0436451 or NoduleI_MtrunA17Chr7g0258371 or NoduleI_MtrunA17Chr5g0436381

10. GMP synthase (glutamine-hydrolysing)
   NoduleIId_WATER + NoduleIId_ATP + NoduleIId_GLN + NoduleIId_XANTHOSINE-5-PHOSPHATE → 2 NoduleIId_PROTON + NoduleIId_AMP + NoduleIId_GLT + NoduleIId_PPI + NoduleIId_GMP  (C)
   Genes: NoduleIId_MtrunA17Chr2g0279701 or NoduleIId_MtrunA17Chr8g0386931 or NoduleIId_MtrunA17Chr6g0449141 or NoduleIId_MtrunA17Chr5g0420791

11. adenylosuccinate synthase
   NoduleIId_GTP + NoduleIId_L-ASPARTATE + NoduleIId_IMP → 2 NoduleIId_PROTON + NoduleIId_Pi + NoduleIId_GDP + NoduleIId_ADENYLOSUCC  (H)
   Genes: NoduleIId_MtrunA17Chr7g0257961 or NoduleIId_MtrunA17Chr7g0257971 or NoduleIId_MtrunA17Chr7g0257981 or NoduleIId_MtrunA17Chr7g0257991 or NoduleIId_MtrunA17Chr1g0173651

12. adenylosuccinate lyase
   NoduleIId_ADENYLOSUCC → NoduleIId_AMP + NoduleIId_FUM  (H)
   Genes: NoduleIId_MtrunA17Chr5g0436451 or NoduleIId_MtrunA17Chr7g0258371 or NoduleIId_MtrunA17Chr5g0436381

13. GMP synthase (glutamine-hydrolysing)
   NoduleIIp_WATER + NoduleIIp_ATP + NoduleIIp_GLN + NoduleIIp_XANTHOSINE-5-PHOSPHATE → 2 NoduleIIp_PROTON + NoduleIIp_AMP + NoduleIIp_GLT + NoduleIIp_PPI + NoduleIIp_GMP  (C)
   Genes: NoduleIIp_MtrunA17Chr2g0279701 or NoduleIIp_MtrunA17Chr8g0386931 or NoduleIIp_MtrunA17Chr6g0449141 or NoduleIIp_MtrunA17Chr5g0420791

14. adenylosuccinate synthase
   NoduleIIp_GTP + NoduleIIp_L-ASPARTATE + NoduleIIp_IMP → 2 NoduleIIp_PROTON + NoduleIIp_Pi + NoduleIIp_GDP + NoduleIIp_ADENYLOSUCC  (H)
   Genes: NoduleIIp_MtrunA17Chr7g0257961 or NoduleIIp_MtrunA17Chr7g0257971 or NoduleIIp_MtrunA17Chr7g0257981 or NoduleIIp_MtrunA17Chr7g0257991 or NoduleIIp_MtrunA17Chr1g0173651

15. adenylosuccinate lyase
   NoduleIIp_ADENYLOSUCC → NoduleIIp_AMP + NoduleIIp_FUM  (H)
   Genes: NoduleIIp_MtrunA17Chr5g0436451 or NoduleIIp_MtrunA17Chr7g0258371 or NoduleIIp_MtrunA17Chr5g0436381

16. GMP synthase (glutamine-hydrolysing)
   NoduleIZ_WATER + NoduleIZ_ATP + NoduleIZ_GLN + NoduleIZ_XANTHOSINE-5-PHOSPHATE → 2 NoduleIZ_PROTON + NoduleIZ_AMP + NoduleIZ_GLT + NoduleIZ_PPI + NoduleIZ_GMP  (C)
   Genes: NoduleIZ_MtrunA17Chr2g0279701 or NoduleIZ_MtrunA17Chr8g0386931 or NoduleIZ_MtrunA17Chr6g0449141 or NoduleIZ_MtrunA17Chr5g0420791

17. adenylosuccinate synthase
   NoduleIZ_GTP + NoduleIZ_L-ASPARTATE + NoduleIZ_IMP → 2 NoduleIZ_PROTON + NoduleIZ_Pi + NoduleIZ_GDP + NoduleIZ_ADENYLOSUCC  (H)
   Genes: NoduleIZ_MtrunA17Chr7g0257961 or NoduleIZ_MtrunA17Chr7g0257971 or NoduleIZ_MtrunA17Chr7g0257981 or NoduleIZ_MtrunA17Chr7g0257991 or NoduleIZ_MtrunA17Chr1g0173651

18. adenylosuccinate lyase
   NoduleIZ_ADENYLOSUCC → NoduleIZ_AMP + NoduleIZ_FUM  (H)
   Genes: NoduleIZ_MtrunA17Chr5g0436451 or NoduleIZ_MtrunA17Chr7g0258371 or NoduleIZ_MtrunA17Chr5g0436381

19. GMP synthase (glutamine-hydrolysing)
   NoduleIII_WATER + NoduleIII_ATP + NoduleIII_GLN + NoduleIII_XANTHOSINE-5-PHOSPHATE → 2 NoduleIII_PROTON + NoduleIII_AMP + NoduleIII_GLT + NoduleIII_PPI + NoduleIII_GMP  (C)
   Genes: NoduleIII_MtrunA17Chr2g0279701 or NoduleIII_MtrunA17Chr8g0386931 or NoduleIII_MtrunA17Chr6g0449141 or NoduleIII_MtrunA17Chr5g0420791

20. adenylosuccinate synthase
   NoduleIII_GTP + NoduleIII_L-ASPARTATE + NoduleIII_IMP → 2 NoduleIII_PROTON + NoduleIII_Pi + NoduleIII_GDP + NoduleIII_ADENYLOSUCC  (H)
   Genes: NoduleIII_MtrunA17Chr7g0257961 or NoduleIII_MtrunA17Chr7g0257971 or NoduleIII_MtrunA17Chr7g0257981 or NoduleIII_MtrunA17Chr7g0257991 or NoduleIII_MtrunA17Chr1g0173651

21. adenylosuccinate lyase
   NoduleIII_ADENYLOSUCC → NoduleIII_AMP + NoduleIII_FUM  (H)
   Genes: NoduleIII_MtrunA17Chr5g0436451 or NoduleIII_MtrunA17Chr7g0258371 or NoduleIII_MtrunA17Chr5g0436381

Genes: Leave_MtrunA17Chr2g0279701, Leave_MtrunA17Chr8g0386931, Leave_MtrunA17Chr6g0449141, Leave_MtrunA17Chr5g0420791, Leave_MtrunA17Chr7g0257961, Leave_MtrunA17Chr7g0257971, Leave_MtrunA17Chr7g0257981, Leave_MtrunA17Chr7g0257991, Leave_MtrunA17Chr1g0173651, Leave_MtrunA17Chr5g0436451, Leave_MtrunA17Chr7g0258371, Leave_MtrunA17Chr5g0436381, Root_MtrunA17Chr2g0279701, Root_MtrunA17Chr8g0386931, Root_MtrunA17Chr6g0449141, Root_MtrunA17Chr5g0420791, Root_MtrunA17Chr7g0257961, Root_MtrunA17Chr7g0257971, Root_MtrunA17Chr7g0257981, Root_MtrunA17Chr7g0257991, Root_MtrunA17Chr1g0173651, Root_MtrunA17Chr5g0436451, Root_MtrunA17Chr7g0258371, Root_MtrunA17Chr5g0436381, NoduleI_MtrunA17Chr2g0279701, NoduleI_MtrunA17Chr8g0386931, NoduleI_MtrunA17Chr6g0449141, NoduleI_MtrunA17Chr5g0420791, NoduleI_MtrunA17Chr7g0257961, NoduleI_MtrunA17Chr7g0257971, NoduleI_MtrunA17Chr7g0257981, NoduleI_MtrunA17Chr7g0257991, NoduleI_MtrunA17Chr1g0173651, NoduleI_MtrunA17Chr5g0436451, NoduleI_MtrunA17Chr7g0258371, NoduleI_MtrunA17Chr5g0436381, NoduleIId_MtrunA17Chr2g0279701, NoduleIId_MtrunA17Chr8g0386931, NoduleIId_MtrunA17Chr6g0449141, NoduleIId_MtrunA17Chr5g0420791, NoduleIId_MtrunA17Chr7g0257961, NoduleIId_MtrunA17Chr7g0257971, NoduleIId_MtrunA17Chr7g0257981, NoduleIId_MtrunA17Chr7g0257991, NoduleIId_MtrunA17Chr1g0173651, NoduleIId_MtrunA17Chr5g0436451, NoduleIId_MtrunA17Chr7g0258371, NoduleIId_MtrunA17Chr5g0436381, NoduleIIp_MtrunA17Chr2g0279701, NoduleIIp_MtrunA17Chr8g0386931, NoduleIIp_MtrunA17Chr6g0449141, NoduleIIp_MtrunA17Chr5g0420791, NoduleIIp_MtrunA17Chr7g0257961, NoduleIIp_MtrunA17Chr7g0257971, NoduleIIp_MtrunA17Chr7g0257981, NoduleIIp_MtrunA17Chr7g0257991, NoduleIIp_MtrunA17Chr1g0173651, NoduleIIp_MtrunA17Chr5g0436451, NoduleIIp_MtrunA17Chr7g0258371, NoduleIIp_MtrunA17Chr5g0436381, NoduleIZ_MtrunA17Chr2g0279701, NoduleIZ_MtrunA17Chr8g0386931, NoduleIZ_MtrunA17Chr6g0449141, NoduleIZ_MtrunA17Chr5g0420791, NoduleIZ_MtrunA17Chr7g0257961, NoduleIZ_MtrunA17Chr7g0257971, NoduleIZ_MtrunA17Chr7g0257981, NoduleIZ_MtrunA17Chr7g0257991, NoduleIZ_MtrunA17Chr1g0173651, NoduleIZ_MtrunA17Chr5g0436451, NoduleIZ_MtrunA17Chr7g0258371, NoduleIZ_MtrunA17Chr5g0436381, NoduleIII_MtrunA17Chr2g0279701, NoduleIII_MtrunA17Chr8g0386931, NoduleIII_MtrunA17Chr6g0449141, NoduleIII_MtrunA17Chr5g0420791, NoduleIII_MtrunA17Chr7g0257961, NoduleIII_MtrunA17Chr7g0257971, NoduleIII_MtrunA17Chr7g0257981, NoduleIII_MtrunA17Chr7g0257991, NoduleIII_MtrunA17Chr1g0173651, NoduleIII_MtrunA17Chr5g0436451, NoduleIII_MtrunA17Chr7g0258371, NoduleIII_MtrunA17Chr5g0436381

Subsystem: purine nucleotides de novo biosynthesis II